Purine synthesis in Lachnospira multipara ATCC 19207
Subsystem of AGORA 1.03 Lachnospira multipara ATCC 19207, a genome-scale metabolic model of Lachnospira multipara ATCC 19207. It holds 11 reactions and 10 genes.

reaction | equation | compartment | EC | gene rule | PMID
adenylsuccinate lyase | N6-(1,2-Dicarboxyethyl)-AMP ⇌ AMP + Fumarate | cytosol | 4.3.2.2 | g.209041.CDS.2443 or g.209041.CDS.2443 | -
adenylosuccinate lyase | (S)-2-[5-Amino-1-(5-phospho-D-ribosyl)imidazole-4-carboxamido]succinate ⇌ 5-Amino-1-(5-Phospho-D-ribosyl)imidazole-4-carboxamide + Fumarate | cytosol | 4.3.2.2 | g.209041.CDS.2443 or g.209041.CDS.2443 | -
Phosphoribosylaminoimidazolecarboxamide Formyltransferase | 10-Formyltetrahydrofolate + 5-Amino-1-(5-Phospho-D-ribosyl)imidazole-4-carboxamide ⇌ 5-Formamido-1-(5-phospho-D-ribosyl)imidazole-4-carboxamide + 5,6,7,8-Tetrahydrofolate | cytosol | 2.1.2.3 | g.209041.CDS.1431 and g.209041.CDS.1431 | -
IMP Cyclohydrolase | H2O + IMP ⇌ 5-Formamido-1-(5-phospho-D-ribosyl)imidazole-4-carboxamide | cytosol | 2.1.2.3, 3.5.4.10 | g.209041.CDS.1431 and g.209041.CDS.1431 | -
Glutamine Phosphoribosyldiphosphate Amidotransferase | L-glutamine + H2O + 5-Phospho-alpha-D-ribose 1-diphosphate → L-glutamate(1-) + Diphosphate + 5-Phospho-beta-D-ribosylamine | cytosol | 2.4.2.14 | g.209041.CDS.2357 or g.209041.CDS.519 | -
phosphoribosylglycinamide synthetase | ATP + Glycine + 5-Phospho-beta-D-ribosylamine → ADP + N1-(5-Phospho-D-ribosyl)glycinamide + H+ + phosphate | cytosol | - | g.209041.CDS.757 | -
phosphoribosylglycinamide formyltransferase, irreversible | 10-Formyltetrahydrofolate + N1-(5-Phospho-D-ribosyl)glycinamide → N2-Formyl-N1-(5-phospho-D-ribosyl)glycinamide + H+ + 5,6,7,8-Tetrahydrofolate | cytosol | - | g.209041.CDS.154 or g.209041.CDS.154 | -
Phosphoribosylformylglycinamidine Synthase | ATP + N2-Formyl-N1-(5-phospho-D-ribosyl)glycinamide + L-glutamine + H2O → ADP + 2-(Formamido)-N1-(5-phospho-D-ribosyl)acetamidine + L-glutamate(1-) + H+ + phosphate | cytosol | 6.3.5.3 | unknown gene and g.209041.CDS.351 and g.209041.CDS.351 | -
phosphoribosylaminoimidazole synthase | ATP + 2-(Formamido)-N1-(5-phospho-D-ribosyl)acetamidine → ADP + 5-amino-1-(5-phospho-D-ribosyl)imidazole + 2 H+ + phosphate | cytosol | 6.3.3.1 | g.209041.CDS.163 or g.209041.CDS.163 | -
Phosphoribosylaminoimidazole carboxylase | 5-amino-1-(5-phospho-D-ribosyl)imidazole + ATP + Bicarbonate → 5-amino-1-(5-phospho-D-ribosyl)imidazole-4-carboxylate + ADP + H+ + phosphate | cytosol | - | g.209041.CDS.78 and unknown gene | -
phosphoribosylaminoimidazolesuccinocarboxamide synthase | 5-amino-1-(5-phospho-D-ribosyl)imidazole-4-carboxylate + L-aspartate(1-) + ATP → (S)-2-[5-Amino-1-(5-phospho-D-ribosyl)imidazole-4-carboxamido]succinate + ADP + H+ + phosphate | cytosol | 6.3.2.6 | g.209041.CDS.2242 or g.209041.CDS.163 | -

Genes: g.209041.CDS.2443, g.209041.CDS.1431, g.209041.CDS.78, g.209041.CDS.154, g.209041.CDS.2357, g.209041.CDS.519, g.209041.CDS.757, g.209041.CDS.163, g.209041.CDS.2242, g.209041.CDS.351